2-Acyl-sn-glycero-3-phosphoglycerol (N-C14:1) metabolism (SMP0699136)

Organism: Yersinia enterocolitica
Category: Metabolite Pathway / Metabolic
Propagated by homology from SMP0653534

Summary
The metabolism of 1-Acyl-sn-glycero-3-phosphoethanolamine compounds represents a tightly coordinated sequence of biosynthetic and degradative processes that connect lipid metabolism with central carbon pathways such as glycolysis. The pathway typically begins with the formation of glycerol 3-phosphate, generated through the NADPH-dependent reduction of dihydroxyacetone phosphate (DHAP) by glycerol-3-phosphate dehydrogenase, linking the lipid pathway to glycolytic intermediates. This glycerol 3-phosphate then serves as a foundational scaffold for phospholipid biosynthesis. In the first acylation step, glycerol-3-phosphate acyltransferase transfers an acyl group from a corresponding acyl-CoA (such as lauroyl-, myristoyl-, or palmitoyl-CoA) to the sn-1 position, producing a lysophosphatidic acid (LysoPA) species. A second acyl chain, typically unsaturated, is added at the sn-2 position by 1-acylglycerol-3-phosphate O-acyltransferase, forming a fully acylated phosphatidic acid (PA). This PA is then activated by CDP-diglyceride synthetase using cytidine triphosphate (CTP) to yield CDP-diacylglycerol (CDP-DG), a key intermediate in the biosynthesis of phospholipids. Through the action of phosphatidylserine synthase, L-serine is incorporated to form phosphatidylserine (PS), which is subsequently decarboxylated by phosphatidylserine decarboxylase to produce phosphatidylethanolamine (PE). This PE can then undergo N-acylation of its ethanolamine headgroup, catalyzed by phospholipase A1, which transfers an additional acyl group (often saturated) from an acyl-CoA to form 1-Acyl-sn-glycero-3-phosphoethanolamine (N-acyl-PE). At this point, the N-acyl-PE molecule may function as a membrane-associated signaling or structural lipid. However, it can also be routed back into central metabolism. Glycerophosphoryl diester phosphodiesterase hydrolyzes the compound to yield 1-acyl-sn-glycerol 3-phosphate, ethanolamine, and a proton. The liberated ethanolamine is further catabolized by ethanolamine ammonia-lyase, which converts it into acetaldehyde and ammonia. Acetaldehyde is then oxidized by acetaldehyde dehydrogenase in the presence of NAD⁺ and Coenzyme A to form acetyl-CoA, a core metabolic intermediate that feeds directly into the TCA cycle or glycolysis via the acetyl-CoA.